Pentose phosphate pathway in Bacillus subtilis subsp. subtilis str. 168
Subsystem of al1_transposed_filled_constrained (YahyaFarooqi/AntiGEM), a genome-scale metabolic model of Bacillus subtilis subsp. subtilis str. 168. It holds 5 reactions and 4 genes.
The model file names no subsystems; reactions are grouped by the subsystem or pathway that their identifiers have in BiGG, VMH, KEGG or MetaCyc, so a group may be only a fragment of its pathway.

1. Ribulose 5-phosphate 3-epimerase (RPE), EC 5.1.3.1
   D-Xylulose 5-phosphate → D-Ribulose 5-phosphate  (cytosol)
   Genes: rpe

2. Ribose-5-phosphate isomerase (RPI), EC 5.3.1.6
   D-Ribulose 5-phosphate → Alpha-D-Ribose 5-phosphate  (cytosol)
   Genes: rpiB

3. Transaldolase (TALA), EC 2.2.1.2
   D-Erythrose 4-phosphate + D-Fructose 6-phosphate → Glyceraldehyde 3-phosphate + Sedoheptulose 7-phosphate  (cytosol)
   Genes: tal

4. Transketolase (TKT1), EC 2.2.1.1
   Glyceraldehyde 3-phosphate + Sedoheptulose 7-phosphate → Alpha-D-Ribose 5-phosphate + D-Xylulose 5-phosphate  (cytosol)
   Genes: tktA

5. Transketolase (TKT2), EC 2.2.1.1
   D-Fructose 6-phosphate + Glyceraldehyde 3-phosphate → D-Erythrose 4-phosphate + D-Xylulose 5-phosphate  (cytosol)
   Genes: tktA

Genes: rpe, rpiB, tal, tktA